Lysine metabolism in Serratia fonticola DSM 4576
Subsystem of EMBL GEMs Serratia fonticola DSM 4576, a genome-scale metabolic model of Serratia fonticola DSM 4576. It holds 8 reactions and 6 genes.
The model file names no subsystems; reactions are grouped by the subsystem or pathway that their identifiers have in BiGG, VMH, KEGG or MetaCyc, so a group may be only a fragment of its pathway.

1. D Lysine2 oxoglutarate aminotransferase
   2-Oxoglutarate + D-Lysine ⇌ D-Glutamate + 6-Amino-2-oxohexanoate  (cytosol)
   Genes: WN53_RS24270 [WP_046808340_1]

2. D Lysinepyruvate aminotransferase
   Pyruvate + D-Lysine ⇌ D-Alanine + 6-Amino-2-oxohexanoate  (cytosol)
   Genes: WN53_RS24270 [WP_046808340_1]

3. Lysine oxygenase, EC 1.13.12.2
   L-Lysine + O2 → CO2 + H+ + H2O + 5-Aminopentanamide  (cytosol)

4. APENTAMAH, EC 3.5.1.30
   H2O + 5-Aminopentanamide → 5-Aminopentanoate + Ammonia  (cytosol)
   Genes: WN53_RS23130 [WP_024485367_1]

5. 5-aminopentanoate:2-oxoglutarate aminotransferase, EC 2.6.1.48
   2-Oxoglutarate + 5-Aminopentanoate ⇌ L-Glutamate + 5-Oxopentanoate  (cytosol)

6. Glutarate-semialdehyde:NAD+ oxidoreductase, EC 1.2.1.20
   H2O + NAD+ + 5-Oxopentanoate → 2 H+ + NADH + Glutarate  (cytosol)
   Genes: cspE [WP_002210315_1] or WN53_RS04480 [WP_021180637_1] or WN53_RS16235 [WP_024485758_1]

7. Glutaryl-CoA synthetase, EC 6.2.1.6
   ATP + CoA + Glutarate → ADP + Phosphate + Glutaryl-CoA  (cytosol)
   Genes: sucD [WP_024483143_1]

8. Glutaryl-CoA dehydrogenase (citosol), EC 1.3.99.7
   FAD + H+ + Glutaryl-CoA → Crotonoyl-CoA + CO2 + FADH2  (cytosol)